A KEGG organism pathway
Organism: Thermanaerovibrio acidaminovorans (Prokaryotes > Bacteria > Synergistota > Thermanaerovibrio)
The steps and any description are KEGG's general ones. This genome's genes are matched to them by orthology.

Reaction sequence 1 (genes listed for only part of it)
1. IMP => Xanthosine 5'-phosphate. IMP + NAD+ + H2O <=> Xanthosine 5'-phosphate + NADH + H+ (R01130, EC 1.1.1.205). Catalysed by IMP dehydrogenase: Taci_0999.
2. Xanthosine 5'-phosphate => GMP. ATP + Xanthosine 5'-phosphate + Ammonia <=> AMP + Diphosphate + GMP (R01230, EC 6.3.5.2). Catalysed by GMP synthase (glutamine-hydrolysing): Taci_1228. Alternatively: ATP + Xanthosine 5'-phosphate + L-Glutamine + H2O <=> AMP + Diphosphate + GMP + L-Glutamate (R01231, EC 6.3.5.2). Catalysed by GMP synthase (glutamine-hydrolysing): Taci_1228.
3. GMP <=> GDP. ATP + GMP <=> ADP + GDP (R00332, EC 2.7.4.8). Catalysed by guanylate kinase: Taci_0785.
4. GDP <=> GTP. Reaction R00330. No gene is listed for this step.

Reaction sequence 2 (genes listed for only part of it)
1. AMP => IMP. Reaction R00181. No gene is listed for this step.
2. IMP => Inosine. IMP + H2O <=> Inosine + Orthophosphate (R01126, EC 3.1.3.5). Catalysed by 5'/3'-nucleotidase: Taci_0752; 5'-nucleotidase / UDP-sugar diphosphatase: Taci_0441.
3. From the substrate of step 1: AMP => Adenosine. AMP + H2O <=> Adenosine + Orthophosphate (R00183, EC 3.1.3.5). Catalysed by 5'/3'-nucleotidase: Taci_0752; 5'-nucleotidase / UDP-sugar diphosphatase: Taci_0441.
4. Adenosine => Inosine. Adenosine + H2O <=> Inosine + Ammonia (R01560, EC 3.5.4.4). Catalysed by purine-nucleoside/S-methyl-5'-thioadenosine phosphorylase / adenosine deaminase: Taci_0948.
5. Inosine <=> Hypoxanthine. Inosine + Orthophosphate <=> Hypoxanthine + alpha-D-Ribose 1-phosphate (R01863, EC 2.4.2.1). Catalysed by purine-nucleoside phosphorylase: Taci_1022; purine-nucleoside/S-methyl-5'-thioadenosine phosphorylase / adenosine deaminase: Taci_0948.
6. Hypoxanthine => Xanthine. Reaction R01768 or R01769. No gene is listed for this step.
7. Xanthine => Urate. Reaction R02103 or R02107. No gene is listed for this step.

Reaction sequence 3 (genes listed for only part of it)
1. IMP => N6-(1,2-Dicarboxyethyl)-AMP. GTP + IMP + L-Aspartate <=> GDP + Orthophosphate + N6-(1,2-Dicarboxyethyl)-AMP (R01135, EC 6.3.4.4). Catalysed by adenylosuccinate synthase: Taci_0492.
2. N6-(1,2-Dicarboxyethyl)-AMP => AMP. N6-(1,2-Dicarboxyethyl)-AMP <=> Fumarate + AMP (R01083, EC 4.3.2.2). Catalysed by adenylosuccinate lyase: Taci_1014.
3. AMP <=> ADP. ATP + AMP <=> 2 ADP (R00127, EC 2.7.4.3). Catalysed by adenylate kinase: Taci_1163.
4. ADP <=> ATP. Reaction R00331. No gene is listed for this step.

Reaction sequence 4 (genes listed for only part of it)
1. UMP <=> UDP. ATP + UMP <=> ADP + UDP (R00158, EC 2.7.4.22). Catalysed by uridylate kinase: Taci_0744.
2. UDP <=> UTP. Reaction R00156. No gene is listed for this step.
3. UTP => CTP. ATP + UTP + Ammonia <=> ADP + Orthophosphate + CTP (R00571, EC 6.3.4.2). Catalysed by CTP synthase: Taci_1250. Alternatively: ATP + UTP + L-Glutamine + H2O <=> ADP + Orthophosphate + CTP + L-Glutamate (R00573, EC 6.3.4.2). Catalysed by CTP synthase: Taci_1250.
4. CTP <=> CDP. Reaction R00570. No gene is listed for this step.

Reaction sequence 5 (genes listed for only part of it)
1. UDP <=> dUDP. Reaction R02018. No gene is listed for this step.
2. dUDP <=> dUTP. Reaction R02331. No gene is listed for this step.
3. dUTP => dUMP. dUTP + H2O <=> dUMP + Diphosphate (R02100, EC 3.6.1.23). Catalysed by dUTP diphosphatase: Taci_0720.
4. dUMP => dTMP. 5,10-Methylenetetrahydrofolate + dUMP + NADPH + H+ <=> Tetrahydrofolate + dTMP + NADP+ (R06613, EC 2.1.1.148). Catalysed by thymidylate synthase (FAD): Taci_0819.
5. dTMP => dTDP. ATP + dTMP <=> ADP + dTDP (R02094, EC 2.7.4.9). Catalysed by dTMP kinase: Taci_1020.
6. dTDP <=> dTTP. Reaction R02093. No gene is listed for this step.

Reaction sequence 6 (genes listed for only part of it)
1. GMP => Guanosine. GMP + H2O <=> Guanosine + Orthophosphate (R01227, EC 3.1.3.5). Catalysed by 5'/3'-nucleotidase: Taci_0752; 5'-nucleotidase / UDP-sugar diphosphatase: Taci_0441.
2. Guanosine <=> Guanine. Guanosine + Orthophosphate <=> Guanine + alpha-D-Ribose 1-phosphate (R02147, EC 2.4.2.1). Catalysed by purine-nucleoside phosphorylase: Taci_1022; purine-nucleoside/S-methyl-5'-thioadenosine phosphorylase / adenosine deaminase: Taci_0948.
3. Guanine => Xanthine. Reaction R01676. No gene is listed for this step.
4. Xanthine => Urate. Reaction R02103 or R02107. No gene is listed for this step.

Further reactions
- Adenine => Hypoxanthine. Adenine + H2O <=> Hypoxanthine + Ammonia (R01244, EC 3.5.4.2). Catalysed by adenine deaminase: Taci_0428.
- Hypoxanthine => IMP. IMP + Diphosphate <=> Hypoxanthine + 5-Phospho-alpha-D-ribose 1-diphosphate (R01132, EC 2.4.2.8). Catalysed by hypoxanthine phosphoribosyltransferase: Taci_0847.
- dGTP => Deoxyguanosine. dGTP + H2O <=> Deoxyguanosine + Triphosphate (R01856, EC 3.1.5.1). Catalysed by dGTPase: Taci_1057.
- dGMP => Deoxyguanosine. dGMP + H2O <=> Deoxyguanosine + Orthophosphate (R01968, EC 3.1.3.5). Catalysed by 5'/3'-nucleotidase: Taci_0752; 5'-nucleotidase / UDP-sugar diphosphatase: Taci_0441.
- Deoxyguanosine <=> Guanine. Deoxyguanosine + Orthophosphate <=> Guanine + 2-Deoxy-D-ribose 1-phosphate (R01969, EC 2.4.2.1). Catalysed by purine-nucleoside phosphorylase: Taci_1022.
- Guanine => GMP. GMP + Diphosphate <=> Guanine + 5-Phospho-alpha-D-ribose 1-diphosphate (R01229, EC 2.4.2.22, 2.4.2.8). Catalysed by hypoxanthine phosphoribosyltransferase: Taci_0847; xanthine phosphoribosyltransferase: Taci_0457.
- dGMP <=> dGDP. ATP + dGMP <=> ADP + dGDP (R02090, EC 2.7.4.8). Catalysed by guanylate kinase: Taci_0785.
- Uracil => UMP. UMP + Diphosphate <=> Uracil + 5-Phospho-alpha-D-ribose 1-diphosphate (R00966, EC 2.4.2.9). Catalysed by uracil phosphoribosyltransferase: Taci_0942; pyrimidine operon attenuation protein / uracil phosphoribosyltransferase: Taci_1093.
- UMP => Uridine. UMP + H2O <=> Uridine + Orthophosphate (R00963, EC 3.1.3.5). Catalysed by 5'/3'-nucleotidase: Taci_0752; 5'-nucleotidase / UDP-sugar diphosphatase: Taci_0441.
- Uridine => UMP. ATP + Uridine <=> ADP + UMP (R00964, EC 2.7.1.48). Catalysed by uridine kinase: Taci_1361.
- Uridine => UMP. GTP + Uridine <=> GDP + UMP (R00968, EC 2.7.1.48). Catalysed by uridine kinase: Taci_1361.
- Uridine => Uracil. Uridine + H2O <=> Uracil + D-Ribose (R01080, EC 3.2.2.8). Catalysed by ribosylpyrimidine nucleosidase: Taci_0564.
- Uridine <=> Uracil. Uridine + Orthophosphate <=> Uracil + alpha-D-Ribose 1-phosphate (R01876, EC 2.4.2.2). Catalysed by pyrimidine-nucleoside phosphorylase: Taci_1021.
- CMP => Cytidine. CMP + H2O <=> Cytidine + Orthophosphate (R00511, EC 3.1.3.5). Catalysed by 5'/3'-nucleotidase: Taci_0752; 5'-nucleotidase / UDP-sugar diphosphatase: Taci_0441.
- Cytidine => CMP. ATP + Cytidine <=> ADP + CMP (R00513, EC 2.7.1.48). Catalysed by uridine kinase: Taci_1361.
- CMP <=> CDP. ATP + CMP <=> ADP + CDP (R00512, EC 2.7.4.25). Catalysed by CMP/dCMP kinase: Taci_0780.
- Cytidine => CMP. GTP + Cytidine <=> GDP + CMP (R00517, EC 2.7.1.48). Catalysed by uridine kinase: Taci_1361.
- Cytidine => Uridine. Cytidine + H2O <=> Uridine + Ammonia (R01878, EC 3.5.4.5). Catalysed by cytidine deaminase: Taci_1065.
- Cytidine => Cytosine. Cytidine + H2O <=> Cytosine + D-Ribose (R02137, EC 3.2.2.8). Catalysed by ribosylpyrimidine nucleosidase: Taci_0564.
- Cytidine <=> Cytosine. Cytidine + Orthophosphate <=> Cytosine + alpha-D-Ribose 1-phosphate (R02296, EC 2.4.2.2). Catalysed by pyrimidine-nucleoside phosphorylase: Taci_1021.
- dCMP => dUMP. dCMP + H2O <=> dUMP + Ammonia (R01663, EC 3.5.4.12). Catalysed by dCMP deaminase: Taci_1570.
- dUMP => dUDP. ATP + dUMP <=> ADP + dUDP (R02098, EC 2.7.4.9). Catalysed by dTMP kinase: Taci_1020.
- dUMP => Deoxyuridine. dUMP + H2O <=> Deoxyuridine + Orthophosphate (R02102, EC 3.1.3.5). Catalysed by 5'/3'-nucleotidase: Taci_0752; 5'-nucleotidase / UDP-sugar diphosphatase: Taci_0441.
- dCMP => Deoxycytidine. dCMP + H2O <=> Deoxycytidine + Orthophosphate (R01664, EC 3.1.3.5). Catalysed by 5'/3'-nucleotidase: Taci_0752; 5'-nucleotidase / UDP-sugar diphosphatase: Taci_0441.
- dCMP <=> dCDP. ATP + dCMP <=> ADP + dCDP (R01665, EC 2.7.4.25). Catalysed by CMP/dCMP kinase: Taci_0780.
- Deoxycytidine => Deoxyuridine. Deoxycytidine + H2O <=> Deoxyuridine + Ammonia (R02485, EC 3.5.4.5). Catalysed by cytidine deaminase: Taci_1065.
- dTMP => Thymidine. dTMP + H2O <=> Thymidine + Orthophosphate (R01569, EC 3.1.3.5). Catalysed by 5'/3'-nucleotidase: Taci_0752; 5'-nucleotidase / UDP-sugar diphosphatase: Taci_0441.
- Thymidine <=> Thymine. Thymidine + Orthophosphate <=> Thymine + 2-Deoxy-D-ribose 1-phosphate (R01570, EC 2.4.2.2). Catalysed by pyrimidine-nucleoside phosphorylase: Taci_1021.
- dTTP => dTMP. dTTP + H2O <=> dTMP + Diphosphate (R11323, EC 3.6.1.9, 3.6.1.-). Catalysed by nucleoside triphosphate diphosphatase: Taci_1071; nucleoside triphosphate pyrophosphatase: Taci_0482.
- Adenosine <=> Adenine. Adenosine + Orthophosphate <=> Adenine + alpha-D-Ribose 1-phosphate (R01561, EC 2.4.2.1). Catalysed by purine-nucleoside phosphorylase: Taci_1022; purine-nucleoside/S-methyl-5'-thioadenosine phosphorylase / adenosine deaminase: Taci_0948.
- Xanthine => Xanthosine 5'-phosphate. Xanthosine 5'-phosphate + Diphosphate <=> Xanthine + 5-Phospho-alpha-D-ribose 1-diphosphate (R02142, EC 2.4.2.22, 2.4.2.8). Catalysed by hypoxanthine phosphoribosyltransferase: Taci_0847; xanthine phosphoribosyltransferase: Taci_0457.
- Xanthosine 5'-phosphate => Xanthosine. Xanthosine 5'-phosphate + H2O <=> Xanthosine + Orthophosphate (R02719, EC 3.1.3.5). Catalysed by 5'/3'-nucleotidase: Taci_0752; 5'-nucleotidase / UDP-sugar diphosphatase: Taci_0441.
- Xanthosine <=> Xanthine. Xanthosine + Orthophosphate <=> Xanthine + alpha-D-Ribose 1-phosphate (R02297, EC 2.4.2.1). Catalysed by purine-nucleoside phosphorylase: Taci_1022.
- ATP => AMP. ATP + H2O <=> AMP + Diphosphate (R00087, EC 3.6.1.9). Catalysed by nucleoside triphosphate diphosphatase: Taci_1071.
- ATP => dATP. ATP + Formate <=> dATP + CO2 + H2O (R11634, EC 1.1.98.6). Catalysed by ribonucleoside-triphosphate reductase (formate): Taci_0633.
- GTP => GMP. GTP + H2O <=> GMP + Diphosphate (R00426, EC 3.6.1.9). Catalysed by nucleoside triphosphate diphosphatase: Taci_1071.
- GTP => dGTP. GTP + Formate <=> dGTP + CO2 + H2O (R11633, EC 1.1.98.6). Catalysed by ribonucleoside-triphosphate reductase (formate): Taci_0633.
- UTP => UMP. UTP + H2O <=> UMP + Diphosphate (R00662, EC 3.6.1.9, 3.6.1.-). Catalysed by nucleoside triphosphate diphosphatase: Taci_1071; nucleoside triphosphate pyrophosphatase: Taci_0482.
- UTP => dUTP. UTP + Formate <=> dUTP + CO2 + H2O (R11635, EC 1.1.98.6). Catalysed by ribonucleoside-triphosphate reductase (formate): Taci_0633.
- CTP => CMP. CTP + H2O <=> CMP + Diphosphate (R00515, EC 3.6.1.9, 3.6.1.-). Catalysed by nucleoside triphosphate diphosphatase: Taci_1071; nucleoside triphosphate pyrophosphatase: Taci_0482.
- CTP => dCTP. CTP + Formate <=> dCTP + CO2 + H2O (R11636, EC 1.1.98.6). Catalysed by ribonucleoside-triphosphate reductase (formate): Taci_0633.
- XTP => Xanthosine 5'-phosphate. XTP + H2O <=> Xanthosine 5'-phosphate + Diphosphate (R02720, EC 3.6.1.66). Catalysed by XTP/dITP diphosphohydrolase: Taci_1531.
- dITP => 2'-Deoxyinosine 5'-phosphate. dITP + H2O <=> 2'-Deoxyinosine 5'-phosphate + Diphosphate (R03531, EC 3.6.1.66). Catalysed by XTP/dITP diphosphohydrolase: Taci_1531.
- 2'-Deoxyinosine 5'-phosphate => Deoxyinosine. 2'-Deoxyinosine 5'-phosphate + H2O <=> Deoxyinosine + Orthophosphate (R12958, EC 3.1.3.5). Catalysed by 5'/3'-nucleotidase: Taci_0752; 5'-nucleotidase / UDP-sugar diphosphatase: Taci_0441.
- Deoxyinosine <=> Hypoxanthine. Deoxyinosine + Orthophosphate <=> Hypoxanthine + 2-Deoxy-D-ribose 1-phosphate (R02748, EC 2.4.2.1). Catalysed by purine-nucleoside phosphorylase: Taci_1022.
- dAMP <=> dADP. ATP + dAMP <=> ADP + dADP (R01547, EC 2.7.4.3). Catalysed by adenylate kinase: Taci_1163.
- dAMP => Deoxyadenosine. dAMP + H2O <=> Deoxyadenosine + Orthophosphate (R02088, EC 3.1.3.5). Catalysed by 5'/3'-nucleotidase: Taci_0752; 5'-nucleotidase / UDP-sugar diphosphatase: Taci_0441.
- Deoxyadenosine <=> Adenine. Deoxyadenosine + Orthophosphate <=> Adenine + 2-Deoxy-D-ribose 1-phosphate (R02557, EC 2.4.2.1). Catalysed by purine-nucleoside phosphorylase: Taci_1022.

Name of this pathway: Nucleotide metabolism - Thermanaerovibrio acidaminovorans
KEGG pathway tai01232
Class: Pathway map
